Citrate cycle (TCA cycle) - Aminobacter sp. NyZ550
KEGG pathway amio00020
Organism: Aminobacter sp. NyZ550 (Prokaryotes > Bacteria > Alphaproteobacteria > Aminobacter)
Projected from a reference pathway through KEGG orthologs, so not all of it need apply to this organism.
Only part of this genome's gene assignments is listed here.
Class: Metabolism > Carbohydrate metabolism

Citrate cycle, second carbon oxidation, 2-oxoglutarate => oxaloacetate (module M00011, complete in this genome)
1) 2-Oxoglutarate + Enzyme N6-(lipoyl)lysine => [Dihydrolipoyllysine-residue succinyltransferase] S-succinyldihydrolipoyllysine. Reaction R00621 then R03316 or R01700.
2) [Dihydrolipoyllysine-residue succinyltransferase] S-succinyldihydrolipoyllysine <=> Succinyl-CoA + Enzyme N6-(dihydrolipoyl)lysine. Succinyl-CoA + Enzyme N6-(dihydrolipoyl)lysine <=> CoA + [Dihydrolipoyllysine-residue succinyltransferase] S-succinyldihydrolipoyllysine (R02570, EC 2.3.1.61). Catalysed by 2-oxoglutarate dehydrogenase E2 component (dihydrolipoamide succinyltransferase): odhB (N7E70_004625).
3) Enzyme N6-(dihydrolipoyl)lysine <=> Enzyme N6-(lipoyl)lysine. Enzyme N6-(dihydrolipoyl)lysine + NAD+ <=> Enzyme N6-(lipoyl)lysine + NADH + H+ (R07618, EC 1.8.1.4). Catalysed by dihydrolipoyl dehydrogenase: lpdA (N7E70_004655), lpdA (N7E70_007840), lpdA (N7E70_018700).
  Alternative to steps 1-2: 2-Oxoglutarate <=> Succinyl-CoA. 2 Reduced ferredoxin + Succinyl-CoA + CO2 + 2 H+ <=> 2 Oxidized ferredoxin + 2-Oxoglutarate + CoA (R01197, EC 1.2.7.3). Catalysed by 2-oxoglutarate ferredoxin oxidoreductase subunit delta: N7E70_028625.
4) Succinyl-CoA <=> Succinate. ATP + Succinate + CoA <=> ADP + Orthophosphate + Succinyl-CoA (R00405, EC 6.2.1.5). Catalysed by succinyl-CoA synthetase alpha subunit: sucD (N7E70_004615); succinyl-CoA synthetase beta subunit: sucC (N7E70_004610).
5) Succinate <=> Fumarate. Quinone + Succinate <=> Hydroquinone + Fumarate (R02164, EC 1.3.5.1). Catalysed by succinate dehydrogenase flavoprotein subunit: sdhA (N7E70_004790); succinate dehydrogenase membrane anchor subunit: sdhD (N7E70_004785).
6) Fumarate <=> (S)-Malate. (S)-Malate <=> Fumarate + H2O (R01082, EC 4.2.1.2). Catalysed by fumarate hydratase, class II: fumC (N7E70_020865).
7) (S)-Malate <=> Oxaloacetate. (S)-Malate + NAD+ <=> Oxaloacetate + NADH + H+ (R00342, EC 1.1.1.37). Catalysed by malate dehydrogenase: mdh (N7E70_004605).

Citrate cycle, first carbon oxidation, oxaloacetate => 2-oxoglutarate (module M00010, complete in this genome)
1) Oxaloacetate + Acetyl-CoA <=> Citrate. Reaction R00351.
2) Citrate <=> Isocitrate. Citrate <=> cis-Aconitate + H2O (R01325, EC 4.2.1.3). Catalysed by aconitate hydratase A / 2-methylisocitrate dehydratase: acnA (N7E70_004590). Then: Isocitrate <=> cis-Aconitate + H2O (R01900, EC 4.2.1.3). Catalysed by aconitate hydratase A / 2-methylisocitrate dehydratase: acnA. Alternatively: Citrate <=> Isocitrate (R01324, EC 4.2.1.3). Catalysed by aconitate hydratase A / 2-methylisocitrate dehydratase: acnA.
3) Isocitrate => 2-Oxoglutarate. Reaction R01899 then R00268 or R00267 or R00709.

Further reactions
  Pyruvate + Thiamin diphosphate => 2-(alpha-Hydroxyethyl)thiamine diphosphate. Pyruvate + Thiamin diphosphate <=> 2-(alpha-Hydroxyethyl)thiamine diphosphate + CO2 (R00014, EC 1.2.4.1). Catalysed by pyruvate dehydrogenase E1 component subunit alpha: pdhA (N7E70_018725).
  2-(alpha-Hydroxyethyl)thiamine diphosphate + Enzyme N6-(lipoyl)lysine <=> [Dihydrolipoyllysine-residue acetyltransferase] S-acetyldihydrolipoyllysine + Thiamin diphosphate (R03270, EC 1.2.4.1). Catalysed by pyruvate dehydrogenase E1 component subunit alpha: pdhA.
  Pyruvate => Oxaloacetate. ATP + Pyruvate + HCO3- <=> ADP + Orthophosphate + Oxaloacetate (R00344, EC 6.4.1.1). Catalysed by pyruvate carboxylase: pyc (N7E70_006020).

Modules complete in this genome
  Citrate cycle, first carbon oxidation, oxaloacetate => 2-oxoglutarate (M00010)
  Citrate cycle, second carbon oxidation, 2-oxoglutarate => oxaloacetate (M00011)
  Gluconeogenesis, oxaloacetate => fructose-6P (M00003)
